Cell Envelope Biosynthesis in Staphylococcus aureus subsp. aureus N315
Subsystem of Becker2005 - Genome-scale metabolic network of Staphylococcus aureus (iSB619) (openCONTRABASS/CONTRABASS), a genome-scale metabolic model of Staphylococcus aureus subsp. aureus N315. It holds 18 reactions and 21 genes.
The model file names no subsystems; reactions are grouped by the subsystem or pathway that their identifiers have in BiGG, VMH, KEGG or MetaCyc, so a group may be only a fragment of its pathway.

reaction | equation | compartment | EC | gene rule | PMID
D-alanine-D-alanine ligase (reversible) | 2 D-Alanine + ATP ⇌ ADP + D-Alanyl-D-alanine + H+ + Phosphate | cytosol | 6.3.2.4 | SA1887 | -
UDP-N-acetylmuramoyl-L-alanyl-D-glutamyl-meso-2,6-diaminopimeloyl-D-alanyl-D-alanine synthetase | D-Alanyl-D-alanine + ATP + UDP-N-acetylmuramoyl-L-alanyl-D-gamma-glutamyl-meso-2,6-diaminopimelate → ADP + H+ + Phosphate + UDP-N-acetylmuramoyl-L-alanyl-D-glutamyl-meso-2,6-diaminopimeloyl-D-alanyl-D-alanine | cytosol | 6.3.2.10 | SA1886 | -
phospho-N-acetylmuramoyl-pentapeptide-transferase (meso-2,6-diaminopimelate) | Undecaprenyl phosphate + UDP-N-acetylmuramoyl-L-alanyl-D-glutamyl-meso-2,6-diaminopimeloyl-D-alanyl-D-alanine → Undecaprenyl-diphospho-N-acetylmuramoyl-L-alanyl-D-glutamyl-meso-2,6-diaminopimeloyl-D-alanyl-D-alanine + UMP | cytosol | 2.7.8.13 | SA1025 | -
UDP-N-acetylglucosamine-N-acetylmuramyl-(pentapeptide)pyrophosphoryl-undecaprenol N-acetylglucosamine transferase | UDP-N-acetyl-D-glucosamine + Undecaprenyl-diphospho-N-acetylmuramoyl-L-alanyl-D-glutamyl-meso-2,6-diaminopimeloyl-D-alanyl-D-alanine → H+ + Undecaprenyl-diphospho-N-acetylmuramoyl-(N-acetylglucosamine)-L-ala-D-glu-meso-2,6-diaminopimeloyl-D-ala-D-ala + UDP | cytosol | 2.4.1.227 | SA1251 | -
glucosamine-1-phosphate N-acetyltransferase | Acetyl-CoA + D-Glucosamine 1-phosphate → N-Acetyl-D-glucosamine 1-phosphate + Coenzyme A + H+ | cytosol | 2.3.1.157, 2.3.1.4 | SA0457 | -
UDP-N-acetylglucosamine diphosphorylase | N-Acetyl-D-glucosamine 1-phosphate + H+ + UTP → Diphosphate + UDP-N-acetyl-D-glucosamine | cytosol | 2.7.7.23 | SA1974 or SA0457 | -
UDP-N-acetylglucosamine 2-epimerase | UDP-N-acetyl-D-glucosamine ⇌ UDP-N-acetyl-D-mannosamine | cytosol | 5.1.3.14 | SA1913 or (SA0150 or SA0159) | -
UDP-N-acetylglucosamine 1-carboxyvinyltransferase | Phosphoenolpyruvate + UDP-N-acetyl-D-glucosamine → Phosphate + UDP-N-acetyl-3-O-(1-carboxyvinyl)-D-glucosamine | cytosol | 2.5.1.7 | SA1902 or SA1926 | -
UDP-N-acetylenolpyruvoylglucosamine reductase | H+ + Nicotinamide adenine dinucleotide phosphate - reduced + UDP-N-acetyl-3-O-(1-carboxyvinyl)-D-glucosamine → Nicotinamide adenine dinucleotide phosphate + UDP-N-acetylmuramate | cytosol | 1.3.1.98 | SA0693 | -
UDP-N-acetylmuramoyl-L-alanine synthetase | L-Alanine + ATP + UDP-N-acetylmuramate → ADP + H+ + Phosphate + UDP-N-acetylmuramoyl-L-alanine | cytosol | 6.3.2.8 | SA1561 | -
UDP-N-acetylmuramoyl-L-alanyl-D-glutamate synthetase | ATP + D-Glutamate + UDP-N-acetylmuramoyl-L-alanine → ADP + H+ + Phosphate + UDP-N-acetylmuramoyl-L-alanyl-D-glutamate | cytosol | 6.3.2.9 | SA1026 | -
UDP-N-acetylmuramoyl-L-alanyl-D-glutamyl-meso-2,6-diaminopimelate synthetase | meso-2,6-Diaminoheptanedioate + ATP + UDP-N-acetylmuramoyl-L-alanyl-D-glutamate → ADP + H+ + Phosphate + UDP-N-acetylmuramoyl-L-alanyl-D-gamma-glutamyl-meso-2,6-diaminopimelate | cytosol | 6.3.2.13 | SA0876 or SA1708 | -
UTP-glucose-1-phosphate uridylyltransferase (irreversible) | D-Glucose 1-phosphate + H+ + UTP → Diphosphate + UDPglucose | cytosol | 2.7.7.64, 2.7.7.9 | SA2288 | -
glutamine-fructose-6-phosphate transaminase | D-Fructose 6-phosphate + L-Glutamine → D-Glucosamine 6-phosphate + L-Glutamate | cytosol | 2.6.1.16 | SA1959 | -
phosphoglucosamine mutase | D-Glucosamine 1-phosphate ⇌ D-Glucosamine 6-phosphate | cytosol | 5.4.2.10 | SA1965 | -
glutamate racemase | D-Glutamate ⇌ L-Glutamate | cytosol | 5.1.1.3 | SA0997 | -
myo-inositol 1-phosphatase | H2O + 1D-myo-Inositol 1-phosphate → myo-Inositol + Phosphate | cytosol | 3.1.3.25 | SA0958 | -
Phosphatidate phosphatase | H2O + 0.02 phosphatidate (Saureus) → 0.02 1,2-Daicylglycerol (Saureus) + Phosphate | cytosol | - | - | -